Gut microbiome atlas model msp_0645: genome-scale metabolic model of [Clostridium] sp. CAG:452 (metagenomic species pangenome msp_0645)
An automatically built model of a metagenomic species pangenome from the Human Gut Microbiome Atlas. It has no gene rules.

The model has 1271 reactions, 1258 metabolites and 0 genes. Metabolites by compartment: cytosol 1115, boundary 142, extracellularC 1.
The model file names no subsystems; reactions are grouped by the subsystem or pathway that their identifiers have in BiGG, VMH, KEGG or MetaCyc, so a group may be only a fragment of its pathway.

Subsystems (reactions, genes):
- Reactions with no subsystem: 375, 0
- Transport: 154, 0
- Exchange and demand reactions: 133, 0
- Purine metabolism: 51, 0
- Pyrimidine metabolism: 43, 0
- Cysteine and methionine metabolism: 24, 0
- Fatty acid biosynthesis: 22, 0
- Arginine and proline metabolism: 18, 0
- Glycolysis / Gluconeogenesis: 17, 0
- Aminoacyl-tRNA biosynthesis: 17, 0
- Alanine, aspartate and glutamate metabolism: 15, 0
- Phenylalanine, tyrosine and tryptophan biosynthesis: 15, 0
- Galactose metabolism: 14, 0
- Amino sugar and nucleotide sugar metabolism: 13, 0
- Porphyrin and chlorophyll metabolism: 13, 0
- Glycine, serine and threonine metabolism: 13, 0
- One carbon pool by folate: 13, 0
- Starch and sucrose metabolism: 12, 0
- Glycerolipid metabolism: 12, 0
- Pentose phosphate pathway: 12, 0
- Peptidoglycan biosynthesis: 12, 0
- Nicotinate and nicotinamide metabolism: 11, 0
- Terpenoid backbone biosynthesis: 11, 0
- Lysine biosynthesis: 11, 0
- Thiamine metabolism: 10, 0
- Drug metabolism - other enzymes: 10, 0
- Pantothenate and CoA biosynthesis: 8, 0
- Glycerophospholipid metabolism: 8, 0
- Butanoate metabolism: 8, 0
- Benzoate degradation: 7, 0
- Phenylpropanoid biosynthesis: 7, 0
- Nitrogen metabolism: 6, 0
- Riboflavin metabolism: 6, 0
- Pyruvate metabolism: 6, 0
- Glyoxylate and dicarboxylate metabolism: 6, 0
- Histidine metabolism: 6, 0
- Vitamin B6 metabolism: 5, 0
- Phenylalanine metabolism: 5, 0
- Folate biosynthesis: 5, 0
- Cyanoamino acid metabolism: 5, 0
- Tryptophan metabolism: 5, 0
- Selenocompound metabolism: 5, 0
- Chloroalkane and chloroalkene degradation: 5, 0
- Fatty Acid Degradation: 4, 0
- D-Glutamine and D-glutamate metabolism: 4, 0
- Pentose and glucuronate interconversions: 4, 0
- Ubiquinone and other terpenoid-quinone biosynthesis: 4, 0
- Propanoate metabolism: 4, 0
- Valine, leucine and isoleucine degradation: 4, 0
- Primary bile acid biosynthesis: 4, 0
- Steroid hormone biosynthesis: 4, 0
- Methane metabolism: 3, 0
- Fructose and mannose metabolism: 3, 0
- Sphingolipid metabolism: 3, 0
- alpha-Linolenic acid metabolism: 3, 0
- Nitrotoluene degradation: 3, 0
- Taurine and hypotaurine metabolism: 2, 0
- Streptomycin biosynthesis: 2, 0
- D-Alanine metabolism: 2, 0
- Citrate cycle (TCA cycle): 2, 0
- Synthesis and degradation of ketone bodies: 2, 0
- Glutathione metabolism: 2, 0
- Sulfur metabolism: 2, 0
- Phosphonate and phosphinate metabolism: 2, 0
- Carbon fixation in photosynthetic organisms: 2, 0
- Inositol phosphate metabolism: 2, 0
- Ascorbate and aldarate metabolism: 2, 0
- Lysine degradation: 2, 0
- Styrene degradation: 2, 0
- Naphthalene degradation: 2, 0
- tetrahydropteridine recycling: 2, 0
- (aminomethyl)phosphonate degradation: 1, 0
- pyruvate fermentation to acetate and lactate I: 1, 0
- pyruvate fermentation to ethanol II: 1, 0
- superoxide radicals degradation: 1, 0
- beta-Alanine metabolism: 1, 0
- Fatty acid elongation: 1, 0
- Valine, leucine and isoleucine biosynthesis: 1, 0
- Toluene degradation: 1, 0
- succinoglycan biosynthesis: 1, 0
- sedoheptulose bisphosphate bypass: 1, 0
- L-lysine biosynthesis I: 1, 0
- C5-Branched dibasic acid metabolism: 1, 0
- superpathway of seleno-compound metabolism: 1, 0
- D-Arginine and D-ornithine metabolism: 1, 0
- Lipopolysaccharide biosynthesis: 1, 0
- lactose degradation II: 1, 0
- Tyrosine metabolism: 1, 0
- poly(ribitol phosphate) wall teichoic acid biosynthesis I (B. subtilis): 1, 0
- Aminobenzoate degradation: 1, 0
- Caprolactam degradation: 1, 0
- Xylene degradation: 1, 0
- Limonene and pinene degradation: 1, 0
- Biosynthesis of ansamycins: 1, 0
- long-chain fatty acid activation: 1, 0
- hydrogen oxidation II (aerobic, NAD): 1, 0
- N-Glycan biosynthesis: 1, 0
- Ether lipid metabolism: 1, 0
- Glycosphingolipid biosynthesis - ganglio series: 1, 0
- Penicillin and cephalosporin biosynthesis: 1, 0
- hydrogen oxidation III (anaerobic, NADP): 1, 0
- UREA CYCLE: 1, 0
- Biosynthesis of unsaturated fatty acids: 1, 0
- enterobacterial common antigen biosynthesis: 1, 0
- superpathway of cytosolic glycolysis (plants), pyruvate dehydrogenase and TCA cycle: 1, 0
- superpathway of fatty acid biosynthesis II (plant): 1, 0
- spermine and spermidine degradation I: 1, 0
- superpathway of phospholipid biosynthesis I (bacteria): 1, 0
- Retinol metabolism: 1, 0
- ATP biosynthesis: 1, 0
- L-leucine degradation I: 1, 0

Biomass reaction Biomass_Bacteria: 54.613 H2O + 59.98 ATP + 0.001787 NAD + 4.5e-05 NADH + 0.000335 NADPH + 0.000112 NADP + 0.000168 CoA + 0.01128 NH3 + 0.000223 FAD + 0.000223 Pyridoxal phosphate + 0.000223 S-Adenosyl-L-methionine + 0.000279 Acetyl-CoA + 0.2557 L-Glutamate + 0.000223 Heme + 0.003008 Mn2+ + 0.5953 Glycine + 0.003008 Zn2+ + 0.4991 L-Alanine + 0.2091 GTP + 0.3334 L-Lysine + 0.2342 L-Aspartate + 0.000223 GSH + 0.00376 Sulfate + 0.2874 L-Arginine + 0.1298 CTP + 0.2557 L-Glutamine + 0.2097 L-Serine + 0.000223 TPP + 0.003008 Cu2+ + 0.1493 L-Methionine + 0.1401 UTP + 0.004512 Ca2+ + 0.05523 L-Tryptophan + 0.18 L-Phenylalanine + 0.134 L-Tyrosine + 3.1e-05 Malonyl-CoA + 9.8e-05 Succinyl-CoA + 0.08899 L-Cysteine + 0.000223 Tetrahydrofolate + 0.004512 Cl- + 0.4378 L-Leucine + 0.02481 dATP + 0.03327 Putrescine + 0.0921 L-Histidine + 0.000223 5-10-Methylenetetrahydrofolate + 0.2148 L-Proline + 0.2342 L-Asparagine + 0.003008 Co2+ + 0.4119 L-Valine + 0.2465 L-Threonine + 0.000223 10-Formyltetrahydrofolate + 0.000223 Chorismate + 0.000223 Riboflavin + 0.02561 dGTP + 0.007519 Mg + 0.006744 Spermidine + 0.2823 L-Isoleucine + 0.000223 5-Methyltetrahydrofolate + 0.02561 dCTP + 0.02481 TTP + 0.000223 Siroheme + 5.5e-05 Bactoprenyl diphosphate + 0.006767 Fe2+ + 0.006767 fe3 + 0.001345 two linked disacharide tripeptide murein units (uncrosslinked, middle of chain) + 0.000605 two disacharide linked murein units, tripeptide crosslinked tetrapeptide (A2pm->D-ala) (middle of chain) + 0.005381 two linked disacharide tetrapeptide murein units (uncrosslinked, middle of chain) + 0.005448 two disacharide linked murein units, tetrapeptide corsslinked tetrapeptide (A2pm->D-ala) (middle of chain) + 0.000673 three disacharide linked murein units (tetrapeptide crosslinked tetrapeptide (A2pm->D-ala) & tetrapeptide corsslinked tetrapeptide (A2pm->D-ala)) (middle of chain) => 59.81 ADP + 58.8062 Phosphate + 0.7498 PPi + 59.81 H+ + Biomass